Model Exported from COBRA Toolbox (emilpaulitz/PCM): MetaCyc:NAD(P)/NADPH interconversion
Organism: an organism or community that the file does not name
5 reactions and 2 genes.

1. NAD kinase, EC 2.7.1.23
   Adenosine 5-triphosphate + Nicotinamide adenine dinucleotide → Nicotinamide adenine dinucleotide phosphate + Adenosine 5-diphosphate + H+, proton  (chloroplast)
   Genes: ATTul_0_1G30050

2. ATP:NADH 2'-phosphotransferase
   Adenosine 5-triphosphate + Nicotinamide adenine dinucleotide - reduced → Nicotinamide adenine dinucleotide phosphate - reduced + Adenosine 5-diphosphate + H+, proton  (chloroplast)
   Note: Evidence and GPR from Uniprot or BRENDA

3. NADPH:NAD+ oxidoreductase
   Nicotinamide adenine dinucleotide phosphate - reduced + Nicotinamide adenine dinucleotide → Nicotinamide adenine dinucleotide - reduced + Nicotinamide adenine dinucleotide phosphate  (chloroplast)

4. NADPH:NAD+ oxidoreductase (reversible)
   Nicotinamide adenine dinucleotide - reduced + Nicotinamide adenine dinucleotide phosphate → Nicotinamide adenine dinucleotide phosphate - reduced + Nicotinamide adenine dinucleotide  (chloroplast)

5. NADP+ 2'-phosphohydrolase
   H2O, water + Nicotinamide adenine dinucleotide phosphate → Orthophosphate + Nicotinamide adenine dinucleotide  (chloroplast)
   Genes: ATTul_0_2G28060
   Note: Evidence and GPR from Uniprot or BRENDA